# Acarbose and validamycin biosynthesis - Streptococcus thermophilus LMG 18311
KEGG pathway stl00525
Organism: Streptococcus thermophilus LMG 18311 (Prokaryotes > Bacteria > Bacilli > Streptococcus)
Derived from the reference map by orthology, which does not show that the pathway is active here.
Class: Metabolism > Biosynthesis of other secondary metabolites

Reactions
  D-Glucose 1-phosphate => dTDP-glucose. dTTP + D-Glucose 1-phosphate <=> Diphosphate + dTDP-glucose (R02328, EC 2.7.7.24). Catalysed by glucose-1-phosphate thymidylyltransferase: rmlA (stu1244).
  dTDP-glucose => dTDP-4-oxo-6-deoxy-D-glucose. dTDP-glucose <=> dTDP-4-oxo-6-deoxy-D-glucose + H2O (R06513, EC 4.2.1.46). Catalysed by dTDP-glucose 4,6-dehydratase: rmlB (stu1242).

Compounds on the reference map, across all species
D-Glucose 1-phosphate; dTDP-glucose; dTDP-4-amino-4,6-dideoxy-D-glucose; Acarbose; dTDP-4-oxo-6-deoxy-D-glucose; Validamycin A; 2-epi-5-epi-Valiolone; 2-epi-5-epi-Valiolone 7-phosphate; 5-epi-Valiolone 7-phosphate; 5-epi-Valiolone; 2-Keto-5-epi-valiolone; Valienone; Valienone 7-phosphate; Salbostatin; Cetoniacytone A; Validoxylamine A; alpha-D-Sedoheptulopyranose 7-phosphate; Acarbose 7IV-phosphate; 5-epi-Valiolol 7-phosphate; 1-epi-Valienol 7-phosphate; 1,7-Diphospho-1-epi-valienol; NDP-1-epi-valienol 7-phosphate; dTDP-acarviose-7-phosphate; 1-epi-Valienol 1-phosphate; NDP-1-epi-valienol; Salbostatin 6'-phosphate; Validamine 7-phosphate; Validone 7-phosphate; Validoxylamine A 7'-phosphate; 2-Amino-5-epi-valiolone; 2-Aminovalienone; Cetoniacytone B; Validamycin B; Valienol 1-phosphate; GDP-valienol; Valienol 7-phosphate

Related pathways
  Pentose phosphate pathway; Amino sugar and nucleotide sugar metabolism
